Histidine metabolism in Escherichia coli 2729250
Subsystem of AGORA2 Escherichia coli 2729250, a genome-scale metabolic model of Escherichia coli 2729250, version 2.01. It holds 16 reactions and 18 genes.

1. ATP phosphoribosyltransferase (ATPPRT), EC 2.4.2.17
   ATP + 5-Phospho-alpha-D-ribose 1-diphosphate -> Diphosphate + 1-(5-Phosphoribosyl)-ATP  (cytosol)
   Genes: 1116004.3.2220_1.peg

2. phosphoribosyl-ATP pyrophosphatase (PRATPP), EC 3.6.1.31
   H2O + 1-(5-Phosphoribosyl)-ATP -> H+ + Diphosphate + 1-(5-Phosphoribosyl)-AMP  (cytosol)
   Genes: 1116004.3.2227_5_4.peg

3. phosphoribosyl-AMP cyclohydrolase (PRAMPC), EC 3.5.4.19
   H2O + 1-(5-Phosphoribosyl)-AMP -> 1-(5-Phosphoribosyl)-5-[(5-phosphoribosylamino)methylideneamino]imidazole-4-carboxamide  (cytosol)
   Genes: 1116004.3.2227_5_4.peg

4. 1-(5-phosphoribosyl)-5-[(5-phosphoribosylamino)methylideneamino)imidazole-4-carboxamide isomerase (PRMICI), EC 5.3.1.16
   1-(5-Phosphoribosyl)-5-[(5-phosphoribosylamino)methylideneamino]imidazole-4-carboxamide <-> 5-[(5-phospho-1-deoxyribulos-1-ylamino)methylideneamino]-1-(5-phosphoribosyl)imidazole-4-carboxamide  (cytosol)
   Genes: 1116004.3.2225_6.peg

5. Imidazole-glycerol-3-phosphate synthase (IG3PS), EC 2.4.2.-
   L-glutamine + 5-[(5-phospho-1-deoxyribulos-1-ylamino)methylideneamino]-1-(5-phosphoribosyl)imidazole-4-carboxamide -> 5-Amino-1-(5-Phospho-D-ribosyl)imidazole-4-carboxamide + D-erythro-1-(Imidazol-4-yl)glycerol 3-phosphate + L-glutamate + H+  (cytosol)
   Genes: 1116004.3.2224_7.peg

6. imidazoleglycerol-phosphate dehydratase (IGPDH), EC 4.2.1.19
   D-erythro-1-(Imidazol-4-yl)glycerol 3-phosphate -> H2O + 3-(Imidazol-4-yl)-2-oxopropyl phosphate  (cytosol)
   Genes: 1116004.3.2223_11_8.peg

7. Histidinol-phosphate aminotransferase (EC 2.6.1.9) (HSTPTr)
   2-Oxoglutarate + L-Histidinol phosphate <-> L-glutamate + 3-(Imidazol-4-yl)-2-oxopropyl phosphate  (cytosol)
   Genes: 1116004.3.2222_9.peg

8. formimidoylglutamase (FGLU), EC 3.5.3.8
   N-Formimidoyl-L-glutamate + H2O + H+ -> Formamide + L-glutamate  (cytosol)
   Genes: EC2729250_RS22295

9. histidinol-phosphatase (HISTP), EC 3.1.3.15
   H2O + L-Histidinol phosphate -> L-Histidinol + phosphate  (cytosol)
   Genes: 1116004.3.2223_11_8.peg

10. histidinol dehydrogenase (HISTD), EC 1.1.1.23
   H2O + L-Histidinol + 2 NAD+ -> 3 H+ + L-histidine + 2 NADH  (cytosol)
   Genes: 1116004.3.2221_15.peg

11. Histidine Decarboxylase (HISDC), EC 4.1.1.22, 4.1.1.28
   H+ + L-histidine -> CO2 + Histamine  (cytosol)
   Genes: WP_001005579.1 or EC2729250_RS22040

12. L-histidinol:NAD+ oxidoreductase (HISTDOX)
   L-Histidinol + NAD+ <-> H+ + L-Histidinal + NADH  (cytosol)
   Genes: (EC2729250_RS11240 or WP_001736348.1) or (WP_001736348.1 or EC2729250_RS11240)

13. L-histidinal:NAD+ oxidoreductase (HISTLOX)
   H2O + L-Histidinal + NAD+ -> 2 H+ + L-histidine + NADH  (cytosol)
   Genes: (EC2729250_RS11240 or WP_001736348.1) or (WP_001736348.1 or EC2729250_RS11240)

14. Imidazole Acetaldeyde Dehydrogenase (IMACTD), EC 1.2.1.3
   H2O + imidazole-4-acetaldehyde + NAD+ -> 2 H+ + imidazol-4-ylacetate + NADH  (cytosol)
   Genes: WP_001075700.1 or WP_000153502.1 or WP_001736285.1 or WP_000183978.1

15. iad[c] amidohydrolase (INHINDH), EC 3.5.1.4
   H2O + Indole-3-acetamide -> indole-3-acetate + Ammonium  (cytosol)
   Genes: EC2729250_RS01235

16. N-Formyl-L-aspartate amidohydrolase (NFASPAH)
   H2O + N-Formyl-L-aspartate <-> L-aspartate + Formate  (cytosol)
   Genes: EC2729250_RS10195